# De Novo Triacylglycerol Biosynthesis TG(i-22:0/12:0/21:0) (PW150448)

Organism: Mus musculus
Category: Metabolic
Propagated by homology from PW042522

## Summary
A triglyceride (TG, triacylglycerol, TAG, or triacylglyceride) is an ester derived from glycerol and three fatty acids. Triglycerides are the main constituents of body fat in humans and other animals, as well as vegetable fat. They are also present in the blood to enable the bidirectional transference of adipose fat and blood glucose from the liver, and are a major component of human skin oils. (Wikipedia) De novo biosynthesis of triglycerides is also known as the phosphatidic acid pathway, and it is mainly associated with the liver and adipose tissue. All membrane-localized enzymes are coloured dark green in the image. First, dihydroxyacetone phosphate (or glycerone phosphate) from glycolysis is used by the cytosolic enzyme glycerol-3-phosphate dehydrogenase [NAD(+)] to synthesize sn-glycerol 3-phosphate. Second, the mitochondrial outer membrane enzyme glycerol-3-phosphate acyltransferase esterifies an acyl-group to the sn-1 position of sn-glycerol 3-phosphate to form 1-acyl-sn-glycerol 3-phosphate (lysophosphatidic acid or LPA). The next three steps are localized to the endoplasmic reticulum membrane. The enzyme 1-acyl-sn-glycerol-3-phosphate acyltransferase converts LPA into phosphatidic acid (1,2-diacyl-sn-glycerol 3-phosphate) by esterifying an acyl-group to the sn-2 position of the glycerol backbone. Next, magnesium-dependent phosphatidate phosphatase catalyzes the conversion of phosphatidic acid into diacylglycerol. Last, the enzyme diacylglycerol O-acyltransferase synthesizes triacylglycerol from diacylglycerol and a fatty acyl-CoA.

## Reactions among these elements
1. Dihydroxyacetone phosphate + NADH => Glycerol 3-phosphate + NAD; catalysed by Glycerol-3-phosphate dehydrogenase [NAD(+)], cytoplasmic (Gpd1)
2. Isodocosanoyl-CoA + Glycerol 3-phosphate => Coenzyme A + LysoPA(i-22:0/0:0); catalysed by Glycerol-3-phosphate acyltransferase (Gpam)
3. LysoPA(i-22:0/0:0) + Lauroyl-CoA => Coenzyme A + PA(i-22:0/12:0); catalysed by 1-Acyl-sn-glycerol-3-phosphate acyltransferase (Agpat2)
4. PA(i-22:0/12:0) + Water => DG(i-22:0/12:0/0:0) + Phosphate; catalysed by Phosphatidate phosphatase (Lpin1)
5. DG(i-22:0/12:0/0:0) + Heneicosanoyl-CoA => TG(i-22:0/12:0/21:0) + Coenzyme A; catalysed by Diacylglycerol O-acyltransferase

## Proteins
Glycerol-3-phosphate dehydrogenase [NAD(+)], cytoplasmic (Gpd1, P13707)

## Metabolites
Coenzyme A; DG(i-22:0/12:0/0:0); Dihydroxyacetone phosphate; Glycerol 3-phosphate; Heneicosanoyl-CoA; Hydrogen Ion; Isodocosanoyl-CoA; Lauroyl-CoA; LysoPA(i-22:0/0:0); NAD; NADH; PA(i-22:0/12:0); Phosphate; TG(i-22:0/12:0/21:0); Water